103817.8 (emmamglass/ProbioticsAndWomensHealth): Histidine metabolism
Organism: Janibacter terrae
17 reactions and 23 genes.
The model file names no subsystems; reactions are grouped by the subsystem or pathway that their identifiers have in BiGG, VMH, KEGG or MetaCyc, so a group may be only a fragment of its pathway.
Identifiers like jte:ASJ30_09370 are KEGG genes, often of other species, which seem to stand in for this genome's matching genes.

reaction | equation | compartment | EC | gene rule | PMID
N-Methylhistamine:Oxygen Oxidoreductase (Deaminating) (Copper-Containing) | 3-Methylhistamine + H2O + O2 → Methylimidazoleacetaldehyde + NH3 + H2O2 | cytosol | 1.4.3.4 | jte:ASJ30_09370 | -
4,5-Dihydro-4-oxo-5-imidazolepropanoate hydro-lyase | 4-Imidazolone-5-propanoate ⇌ Urocanate + H2O | cytosol | 4.2.1.49 | rsa:RSal33209_1322 or jte:ASJ30_03105 | -
Imidazole acetaldehyde:NAD+ oxidoreductase | Imidazole acetaldehyde + H2O + NAD ⇌ 4-Imidazoleacetate + NADH + 2 H+ | cytosol | 1.2.1.3 | sld:T261_0279 | -
4-imidazolone-5-propanoate amidohydrolase | H2O + 4-Imidazolone-5-propanoate → N-Formimino-L-glutamate | cytosol | 3.5.2.7 | jte:ASJ30_03115 | -
Phosphoribosyladenosine Triphosphate:Pyrophosphate Phosphoribosyltransferase | ATP + PRPP → Phosphoribosyl-ATP + PPi + H+ | cytosol | 2.4.2.17 | jli:EXU32_05730 | -
Phosphoribosyl-Atp Pyrophosphatase | H2O + Phosphoribosyl-ATP → PPi + 2 H+ + Phosphoribosyl-AMP | cytosol | 3.6.1.31 | jte:ASJ30_08630 | -
1-(5-phospho-D-ribosyl)-AMP 1,6-hydrolase | Phosphoribosyl-AMP + H2O ⇌ phosphoribosylformiminoaicar-phosphate | cytosol | 3.5.4.19 | jte:ASJ30_08600 | -
1-(5-Phosphoribosyl)-5-[(5-Phosphoribosylamino)Methylideneamino]Imidazole-4-Carboxamide Ketol-Isomerase | phosphoribosylformiminoaicar-phosphate ⇌ phosphoribulosylformimino-AICAR-phosphate | cytosol | 5.3.1.16 | goh:B932_1886 or dca:Desca_1741 | -
GLUTAMIDOTRANS-RXN | phosphoribulosylformimino-AICAR-phosphate + L-Glutamine → D-erythro-imidazol-glycerol-phosphate + L-Glutamate + H+ + AICAR | cytosol | 2.4.2.-, 4.1.3.-, 4.3.2.10 | jte:ASJ30_09060 or jte:ASJ30_08610 | -
N-Formimino-L-glutamate formiminohydrolase | Formamide + L-Glutamate → N-Formimino-L-glutamate + H2O | cytosol | 3.5.3.8 | jte:ASJ30_03110 | -
5-Amino-2-oxopentanoate:2-oxoglutarate aminotransferase | imidazole acetol-phosphate + L-Glutamate ⇌ L-histidinol-phosphate + 2-Oxoglutarate | cytosol | 2.6.1.9 | jte:ASJ30_09075 or jte:ASJ30_14050 or cku:UL82_00420 | -
HISTIDPHOS-RXN | H2O + L-histidinol-phosphate → L-Histidinol + Phosphate | cytosol | 3.1.3.15 | jte:ASJ30_03865 or dtn:DTL3_0574 | -
Histidinol dehydrogenase | NAD + L-Histidinol ⇌ NADH + H+ + L-Histidinal | cytosol | 1.1.1.23 | jte:ASJ30_09080 | -
Histidinal dehydrogenase | L-Histidinal + H2O + NAD ⇌ NADH + 2 H+ + L-Histidine | cytosol | 1.1.1.23 | jte:ASJ30_09080 | -
S-adenosyl-L-methionine:L-histidine Nalpha-methyltransferase | L-Histidine + 3 S-Adenosyl-L-methionine ⇌ Hercynine + 3 S-Adenosyl-homocysteine + 3 H+ | cytosol | 2.1.1.44 | jte:ASJ30_00890 or scl:sce7073 | -
L-Histidine Ammonia-Lyase (Urocanate-Forming) | L-Histidine → Urocanate + NH3 | cytosol | 4.3.1.3 | jte:ASJ30_03100 | -
D-erythro-1-(Imidazol-4-yl)glycerol 3-phosphate hydro-lyase | D-erythro-imidazol-glycerol-phosphate → H2O + imidazole acetol-phosphate | cytosol | 4.2.1.19 | jte:ASJ30_09070 | -

Genes: jte:ASJ30_03110, jte:ASJ30_09075, jte:ASJ30_14050, cku:UL82_00420, jte:ASJ30_09370, jte:ASJ30_08600, rsa:RSal33209_1322, jte:ASJ30_03105, jte:ASJ30_09060, jte:ASJ30_08610, sld:T261_0279, jte:ASJ30_03115, goh:B932_1886, dca:Desca_1741, jte:ASJ30_09070, jli:EXU32_05730, jte:ASJ30_00890, scl:sce7073, jte:ASJ30_03100, jte:ASJ30_03865, dtn:DTL3_0574, jte:ASJ30_09080, jte:ASJ30_08630